Biotin metabolism in Hirschia baltica ATCC 49814
Subsystem of KBase model GCF_000023785.1, a genome-scale metabolic model of Hirschia baltica ATCC 49814. It holds 3 reactions and 3 genes.
The model file names no subsystems; reactions are grouped by the subsystem or pathway that their identifiers have in BiGG, VMH, KEGG or MetaCyc, so a group may be only a fragment of its pathway.

1. 6-Carboxyhexanoyl-CoA:L-alanine C-carboxyhexanoyltransferase (decarboxylating) (rxn02297_c0), EC 2.3.1.47
   L-Alanine + H+ + Pimeloyl-CoA => CoA + CO2 + 8-Amino-7-oxononanoate  (cytosol)
   Genes: HBAL_RS02810

2. S-Adenosyl-L-methionine:8-amino-7-oxononanoate aminotransferase (rxn02312_c0), EC 2.6.1.62
   S-Adenosyl-L-methionine + 8-Amino-7-oxononanoate <=> 7-8-Diaminononanoate + S-Adenosyl-4-methylthio-2-oxobutanoate  (cytosol)
   Genes: HBAL_RS02805

3. 7,8-Diaminononanoate:carbon-dioxide cyclo-ligase (rxn02277_c0), EC 6.3.3.3
   ATP + CO2 + 7-8-Diaminononanoate => ADP + Phosphate + 3 H+ + Dethiobiotin  (cytosol)
   Genes: HBAL_RS02815